Pathway: Biosynthesis of secondary metabolites - Euwallacea similis (part 2 of 2)
KEGG pathway esim01110
Organism: Euwallacea similis (Eukaryotes > Animals > Insects > Coleoptera)
Projected from a reference pathway through KEGG orthologs, so not all of it need apply to this organism.

Further reactions
Phosphatidate <=> CDP-diacylglycerol. CTP + Phosphatidate <=> Diphosphate + CDP-diacylglycerol (R01799, EC 2.7.7.41). Catalysed by phosphatidate cytidylyltransferase: Gr83 (136414068), Cds (136418296).
Phosphatidylcholine <=> Phosphatidate. Phosphatidylcholine + H2O <=> Phosphatidate + Choline (R01310, EC 3.1.4.4). Catalysed by phospholipase D1/2: Pld; phospholipase D3/4: 136417416.
Phosphatidate <=> 1-Acyl-sn-glycerol 3-phosphate. Phosphatidate + CoA <=> 1-Acyl-sn-glycerol 3-phosphate + Acyl-CoA (R02241, EC 2.3.1.51). Catalysed by lysophosphatidate acyltransferase: Agpat1 (136408718); lysocardiolipin and lysophospholipid acyltransferase: 136415197; lysophospholipid acyltransferase 1/2: oys (136412948); lysophosphatidic acid acyltransferase / lysophosphatidylinositol acyltransferase: 136415993.
1,2-Diacyl-sn-glycerol <=> Phosphatidate. ATP + 1,2-Diacyl-sn-glycerol <=> ADP + Phosphatidate (R02240, EC 2.7.1.107). Catalysed by diacylglycerol kinase (ATP): rdgA (136409916), 136412135, 136416604, Dgkepsilon (136416860), Dgk (136419651).
Links Triacylglycerol and 1,2-Diacyl-sn-glycerol. Triacylglycerol + CoA <=> 1,2-Diacyl-sn-glycerol + Acyl-CoA (R02251, EC 2.3.1.20). Catalysed by diacylglycerol O-acyltransferase 1: mdy (136417045).
Phosphatidylcholine <=> (9Z,12Z,15Z)-Octadecatrienoic acid. Phosphatidylcholine + H2O <=> 1-Acyl-sn-glycero-3-phosphocholine + (9Z,12Z,15Z)-Octadecatrienoic acid (R07859, EC 3.1.1.4). Catalysed by secretory phospholipase A2: 136409160, GIIIspla2 (136409240), 136412565, 136414350, GXIVsPLA2 (136417154); calcium-independent phospholipase A2: iPLA2-VIA (136411587).
Phosphatidylethanolamine <=> 1,2-Diacyl-sn-glycerol. Phosphatidylethanolamine + H2O <=> 1,2-Diacyl-sn-glycerol + Ethanolamine phosphate (R02052, EC 3.1.4.62). Catalysed by sphingomyelin synthase / ceramide phosphoethanolamine synthase / phosphatidylethanolamine phospholipase C: 136418248; ceramide phosphoethanolamine synthase / phosphatidylethanolamine phospholipase C: 136414565.
Phosphatidylethanolamine <=> 1,2-Diacyl-sn-glycerol. CDP-ethanolamine + 1,2-Diacyl-sn-glycerol <=> CMP + Phosphatidylethanolamine (R02057, EC 2.7.8.1). Catalysed by ethanolaminephosphotransferase: bbc (136414091), 136417235.
ADP <=> ATP. ATP + NDP <=> ADP + Nucleoside triphosphate (R00331, EC 2.7.4.6). Catalysed by nucleoside-diphosphate kinase: awd (136410089), nmdyn-D6 (136410751), nmdyn-D7 (136411095).
L-Ornithine <=> L-Glutamate 5-semialdehyde. L-Ornithine + 2-Oxoglutarate <=> L-Glutamate 5-semialdehyde + L-Glutamate (R00667, EC 2.6.1.13). Catalysed by ornithine--oxo-acid transaminase: Oat (136412217).
L-Glutamate 5-semialdehyde <=> L-Glutamyl 5-phosphate. L-Glutamate 5-semialdehyde + Orthophosphate + NADP+ <=> L-Glutamyl 5-phosphate + NADPH + H+ (R03313, EC 1.2.1.41). Catalysed by delta-1-pyrroline-5-carboxylate synthetase: P5CS.
L-Ornithine <=> Putrescine. L-Ornithine <=> Putrescine + CO2 (R00670, EC 4.1.1.17). Catalysed by ornithine decarboxylase: 136410819, 136410896, 136410926.
S-Adenosylmethioninamine + Putrescine <=> Spermidine. S-Adenosylmethioninamine + Putrescine <=> 5'-Methylthioadenosine + Spermidine (R01920, EC 2.5.1.16). Catalysed by spermidine synthase: SpdS (136419409).
sn-Glycerol 3-phosphate <=> Glycerone phosphate. sn-Glycerol 3-phosphate + NAD+ <=> Glycerone phosphate + NADH + H+ (R00842, EC 1.1.1.8). Catalysed by glycerol-3-phosphate dehydrogenase (NAD+): Gpdh1 (136413712).
sn-Glycerol 3-phosphate <=> Glycerone phosphate. sn-Glycerol 3-phosphate + FAD <=> Glycerone phosphate + FADH2 (R00848, EC 1.1.5.3). Catalysed by glycerol-3-phosphate dehydrogenase: Gpo1 (136416970).
sn-Glycerol 3-phosphate <=> 1-Acyl-sn-glycerol 3-phosphate. sn-Glycerol 3-phosphate + Acyl-CoA <=> 1-Acyl-sn-glycerol 3-phosphate + CoA (R00851, EC 2.3.1.15). Catalysed by glycerol-3-phosphate O-acyltransferase 1/2: mino (136413433); glycerol-3-phosphate O-acyltransferase 3/4: 136416612, Gpat4 (136417540).
D-Ribulose 5-phosphate <=> D-Xylulose 5-phosphate (R01529, EC 5.1.3.1). Catalysed by ribulose-phosphate 3-epimerase: 136412459, Rpe (136418035).
4-Hydroxy-3-polyprenylbenzoate <=> 3,4-Dihydroxy-5-polyprenylbenzoate. 4-Hydroxy-3-polyprenylbenzoate + 2 Reduced [2Fe-2S] ferredoxin + Oxygen + 2 H+ <=> 3,4-Dihydroxy-5-polyprenylbenzoate + 2 Oxidized [2Fe-2S] ferredoxin + H2O (R08770, EC 1.14.15.45). Catalysed by 4-hydroxy-3-polyprenylbenzoate 5-hydroxylase / 2-methoxy-6-polyprenylphenol 4-hydroxylase: 136410710.
3,4-Dihydroxy-5-polyprenylbenzoate <=> 3-Methoxy-4-hydroxy-5-polyprenylbenzoate. 3,4-Dihydroxy-5-polyprenylbenzoate + S-Adenosyl-L-methionine <=> 3-Methoxy-4-hydroxy-5-polyprenylbenzoate + S-Adenosyl-L-homocysteine (R08771, EC 2.1.1.114). Catalysed by polyprenyldihydroxybenzoate methyltransferase / 3-demethylubiquinol 3-O-methyltransferase: Coq3 (136414944).
3-Methoxy-4-hydroxy-5-polyprenylbenzoate <=> 2-Polyprenyl-6-methoxyphenol. 3-Methoxy-4-hydroxy-5-polyprenylbenzoate <=> 2-Polyprenyl-6-methoxyphenol + CO2 (R08772, EC 4.1.1.130). Catalysed by 4-hydroxy-3-methoxy-5-polyprenylbenzoate decarboxylase: Coq4 (136411914).
2-Polyprenyl-6-methoxyphenol <=> 2-Polyprenyl-6-methoxy-1,4-benzoquinone. 2-Polyprenyl-6-methoxyphenol + Oxygen <=> 2-Polyprenyl-6-methoxy-1,4-benzoquinone + H2O (R08773, EC 1.14.13.-). Catalysed by 2-octaprenyl-6-methoxyphenol hydroxylase: 136412507; 4-hydroxy-3-polyprenylbenzoate 5-hydroxylase / 2-methoxy-6-polyprenylphenol 4-hydroxylase: 136410710.
2-Polyprenyl-6-methoxy-1,4-benzoquinone <=> 2-Polyprenyl-3-methyl-6-methoxy-1,4-benzoquinone. 2-Polyprenyl-6-methoxy-1,4-benzoquinone + S-Adenosyl-L-methionine <=> 2-Polyprenyl-3-methyl-6-methoxy-1,4-benzoquinone + S-Adenosyl-L-homocysteine (R08774). Catalysed by 2-methoxy-6-polyprenyl-1,4-benzoquinol methylase: Coq5.
2-Polyprenyl-3-methyl-5-hydroxy-6-methoxy-1,4-benzoquinone <=> Ubiquinone. 2-Polyprenyl-3-methyl-5-hydroxy-6-methoxy-1,4-benzoquinone + S-Adenosyl-L-methionine <=> Ubiquinone + S-Adenosyl-L-homocysteine (R08781, EC 2.1.1.64). Catalysed by polyprenyldihydroxybenzoate methyltransferase / 3-demethylubiquinol 3-O-methyltransferase: Coq3.
2-Polyprenyl-3-methyl-6-methoxy-1,4-benzoquinone <=> 2-Polyprenyl-3-methyl-5-hydroxy-6-methoxy-1,4-benzoquinone. 2-Polyprenyl-3-methyl-6-methoxy-1,4-benzoquinone + NADH + Oxygen <=> 2-Polyprenyl-3-methyl-5-hydroxy-6-methoxy-1,4-benzoquinone + NAD+ + H2O (R13408, EC 1.14.13.253). Catalysed by 3-demethoxyubiquinone 3-hydroxylase (NADH): 136408804.
D-Fructose 6-phosphate <=> D-Fructose 1,6-bisphosphate. ATP + D-Fructose 6-phosphate <=> ADP + D-Fructose 1,6-bisphosphate (R00756, EC 2.7.1.11). Catalysed by 6-phosphofructokinase 1: Pfk (136414326).
D-Fructose 1,6-bisphosphate <=> Glycerone phosphate + D-Glyceraldehyde 3-phosphate (R01068, EC 4.1.2.13). Catalysed by fructose-bisphosphate aldolase, class I: Ald1 (136415036).
D-Glyceraldehyde 3-phosphate <=> Glycerone phosphate (R01015, EC 5.3.1.1). Catalysed by triosephosphate isomerase (TIM): Tpi (136408643).
D-Glyceraldehyde 3-phosphate <=> 3-Phospho-D-glyceroyl phosphate. D-Glyceraldehyde 3-phosphate + Orthophosphate + NAD+ <=> 3-Phospho-D-glyceroyl phosphate + NADH + H+ (R01061, EC 1.2.1.12). Catalysed by glyceraldehyde 3-phosphate dehydrogenase (phosphorylating): 136412547, 136414128.
D-Glyceraldehyde 3-phosphate + D-Fructose 6-phosphate <=> D-Erythrose 4-phosphate + D-Xylulose 5-phosphate. D-Fructose 6-phosphate + D-Glyceraldehyde 3-phosphate <=> D-Erythrose 4-phosphate + D-Xylulose 5-phosphate (R01067, EC 2.2.1.1). Catalysed by transketolase: 136412550, 136412738, 136414880, 136416016.
D-Glyceraldehyde 3-phosphate + Sedoheptulose 7-phosphate <=> D-Xylulose 5-phosphate + D-Ribose 5-phosphate. Sedoheptulose 7-phosphate + D-Glyceraldehyde 3-phosphate <=> D-Ribose 5-phosphate + D-Xylulose 5-phosphate (R01641, EC 2.2.1.1). Catalysed by transketolase: 136412550, 136412738, 136414880, 136416016.
D-Ribose 5-phosphate <=> 5-Phospho-alpha-D-ribose 1-diphosphate. ATP + D-Ribose 5-phosphate <=> AMP + 5-Phospho-alpha-D-ribose 1-diphosphate (R01049, EC 2.7.6.1). Catalysed by ribose-phosphate pyrophosphokinase: Prps (136411341), 136412392.
D-Ribose 5-phosphate <=> D-Ribulose 5-phosphate (R01056, EC 5.3.1.6). Catalysed by ribose 5-phosphate isomerase A: Rpi (136414097).
D-Glyceraldehyde 3-phosphate + Sedoheptulose 7-phosphate <=> D-Erythrose 4-phosphate + D-Fructose 6-phosphate. Sedoheptulose 7-phosphate + D-Glyceraldehyde 3-phosphate <=> D-Erythrose 4-phosphate + D-Fructose 6-phosphate (R08575, EC 2.2.1.2). Catalysed by transaldolase: Taldo (136413788).
D-Fructose 6-phosphate <=> D-Fructose 1,6-bisphosphate. D-Fructose 1,6-bisphosphate + H2O <=> D-Fructose 6-phosphate + Orthophosphate (R00762, EC 3.1.3.11). Catalysed by fructose-1,6-bisphosphatase I: fbp (136415840).
L-2-Aminoadipate <=> 2-Oxoadipate. L-2-Aminoadipate + 2-Oxoglutarate <=> 2-Oxoadipate + L-Glutamate (R01939, EC 2.6.1.39). Catalysed by kynurenine/2-aminoadipate aminotransferase: 136416991.
2-Oxoadipate <=> Glutaryl-CoA. 2-Oxoadipate + CoA + NAD+ <=> Glutaryl-CoA + CO2 + NADH + H+ (R01933, EC 1.2.1.-). Catalysed by dihydrolipoyl dehydrogenase: 136412519, 136420079; 2-oxoglutarate dehydrogenase E2 component (dihydrolipoamide succinyltransferase): 136411122, 136412408; 2-oxoadipate dehydrogenase E1 component: 136410812.
Glutaryl-CoA <=> Crotonoyl-CoA. Glutaryl-CoA + Electron-transferring flavoprotein <=> Crotonoyl-CoA + Reduced electron-transferring flavoprotein + CO2 (R02488, EC 1.3.8.6). Catalysed by glutaryl-CoA dehydrogenase: 136417208.
L-2-Aminoadipate 6-semialdehyde <=> N6-(L-1,3-Dicarboxypropyl)-L-lysine. N6-(L-1,3-Dicarboxypropyl)-L-lysine + NAD+ + H2O <=> L-Glutamate + L-2-Aminoadipate 6-semialdehyde + NADH + H+ (R02313, EC 1.5.1.9). Catalysed by alpha-aminoadipic semialdehyde synthase: LKRSDH (136418765).
N6-(L-1,3-Dicarboxypropyl)-L-lysine <=> L-Lysine. N6-(L-1,3-Dicarboxypropyl)-L-lysine + NADP+ + H2O <=> L-Lysine + 2-Oxoglutarate + NADPH + H+ (R00716, EC 1.5.1.8). Catalysed by alpha-aminoadipic semialdehyde synthase: LKRSDH.
L-2-Aminoadipate <=> L-2-Aminoadipate 6-semialdehyde. L-2-Aminoadipate 6-semialdehyde + NAD+ + H2O <=> L-2-Aminoadipate + NADH + H+ (R03102, EC 1.2.1.31). Catalysed by aldehyde dehydrogenase family 7 member A1: Aldh7A1.
L-2-Aminoadipate <=> L-2-Aminoadipate 6-semialdehyde. L-2-Aminoadipate 6-semialdehyde + NADP+ + H2O <=> L-2-Aminoadipate + NADPH + H+ (R03103, EC 1.2.1.31). Catalysed by aldehyde dehydrogenase family 7 member A1: Aldh7A1.
Cephalosporin C <=> (7R)-7-(5-Carboxy-5-oxopentanoyl)aminocephalosporinate. Cephalosporin C + H2O + Oxygen <=> (7R)-7-(5-Carboxy-5-oxopentanoyl)aminocephalosporinate + Ammonia + Hydrogen peroxide (R07400, EC 1.4.3.3). Catalysed by D-amino-acid oxidase: Daao2 (136410401).
S-Adenosyl-L-methionine <=> S-Adenosylmethioninamine. S-Adenosyl-L-methionine + H+ <=> S-Adenosylmethioninamine + CO2 (R00178, EC 4.1.1.50). Catalysed by S-adenosylmethionine decarboxylase: SamDC (136418704).
L-Arginine <=> Urea + L-Ornithine. L-Arginine + H2O <=> L-Ornithine + Urea (R00551, EC 3.5.3.1). Catalysed by arginase: arg (136410207).
L-Arginine <=> L-Citrulline. 2 L-Arginine + 4 Oxygen + 3 NADPH + 3 H+ <=> 2 Nitric oxide + 2 L-Citrulline + 3 NADP+ + 4 H2O (R00557, EC 1.14.13.39). Catalysed by nitric-oxide synthase, brain: Nos (136410070).
Propanoyl-CoA <=> (S)-Methylmalonyl-CoA. ATP + Propanoyl-CoA + HCO3- <=> ADP + Orthophosphate + (S)-Methylmalonyl-CoA (R01859, EC 6.4.1.3). Catalysed by propionyl-CoA carboxylase alpha subunit: 136412534; propionyl-CoA carboxylase beta subunit: 136412432.
Isocitrate <=> 2-Oxoglutarate. Isocitrate + NAD+ <=> 2-Oxoglutarate + CO2 + NADH + H+ (R00709, EC 1.1.1.41). Catalysed by isocitrate dehydrogenase (NAD+): Idh3a (136408093), Idh3g (136409718), Idh3b (136413582), 136414674.
Isocitrate <=> Oxalosuccinate. Isocitrate + NADP+ <=> Oxalosuccinate + NADPH + H+ (R01899, EC 1.1.1.42). Catalysed by isocitrate dehydrogenase: Idh (136408311), 136412502, 136418461.
Oxalosuccinate <=> 2-Oxoglutarate. Oxalosuccinate <=> 2-Oxoglutarate + CO2 (R00268, EC 1.1.1.42). Catalysed by isocitrate dehydrogenase: Idh, 136412502, 136418461.
(S)-Malate <=> Fumarate. (S)-Malate <=> Fumarate + H2O (R01082, EC 4.2.1.2). Catalysed by fumarate hydratase, class II: 136410201, 136412521.
D-Glucose 1-phosphate <=> alpha-D-Glucose 6-phosphate (R00959, EC 5.4.2.2). Catalysed by phosphoglucomutase: Pgm1 (136412586); phosphoglucomutase / phosphopentomutase: 136409820, Pgm2a (136409961).
alpha-D-Glucose 6-phosphate <=> beta-D-Glucose 6-phosphate (R02739, EC 5.1.3.15, 5.3.1.9). Catalysed by glucose-6-phosphate 1-epimerase: 136410232; glucose-6-phosphate isomerase: Pgi (136410698).
beta-D-Glucose 6-phosphate <=> D-Glucono-1,5-lactone 6-phosphate. beta-D-Glucose 6-phosphate + NADP+ <=> D-Glucono-1,5-lactone 6-phosphate + NADPH + H+ (R02736, EC 1.1.1.363, 1.1.1.49). Catalysed by glucose-6-phosphate 1-dehydrogenase: Zw (136409749).
D-Glucono-1,5-lactone 6-phosphate <=> 6-Phospho-D-gluconate. D-Glucono-1,5-lactone 6-phosphate + H2O <=> 6-Phospho-D-gluconate (R02035, EC 3.1.1.31). Catalysed by 6-phosphogluconolactonase: Pgls (136415633).
6-Phospho-D-gluconate <=> D-Ribulose 5-phosphate. 6-Phospho-D-gluconate + NADP+ <=> D-Ribulose 5-phosphate + CO2 + NADPH + H+ (R01528, EC 1.1.1.44). Catalysed by 6-phosphogluconate dehydrogenase: Pgd (136414983).
6-Phospho-D-gluconate <=> D-Ribulose 5-phosphate. 6-Phospho-D-gluconate + NAD+ <=> D-Ribulose 5-phosphate + CO2 + NADH + H+ (R10221, EC 1.1.1.343). Catalysed by 6-phosphogluconate dehydrogenase: Pgd.
beta-D-Glucose 6-phosphate <=> D-Glucono-1,5-lactone 6-phosphate. beta-D-Glucose 6-phosphate + NAD+ <=> D-Glucono-1,5-lactone 6-phosphate + NADH + H+ (R10907, EC 1.1.1.363). Catalysed by glucose-6-phosphate 1-dehydrogenase: Zw.
alpha-D-Glucose 6-phosphate <=> beta-D-Fructose 6-phosphate (R02740, EC 5.3.1.9). Catalysed by glucose-6-phosphate isomerase: Pgi.
alpha-D-Glucose 6-phosphate <=> D-Fructose 6-phosphate (R13199, EC 5.3.1.9). Catalysed by glucose-6-phosphate isomerase: Pgi.
D-Glucose 1-phosphate <=> D-Glucose 6-phosphate (R08639, EC 5.4.2.2). Catalysed by phosphoglucomutase: Pgm1.
D-Glucose 6-phosphate <=> D-Glucose. ATP + D-Glucose <=> ADP + D-Glucose 6-phosphate (R00299, EC 2.7.1.1). Catalysed by hexokinase: 136412216.
D-Glucose <=> D-Glucono-1,5-lactone. D-Glucose + Quinone <=> D-Glucono-1,5-lactone + Hydroquinone (R00305, EC 1.1.5.9). Catalysed by glucose 1-dehydrogenase (FAD, quinone): 136410887, 136415027, Gld (136418815).
D-Glucono-1,5-lactone <=> D-Gluconic acid. D-Glucono-1,5-lactone + H2O <=> D-Gluconic acid (R01519, EC 3.1.1.17). Catalysed by gluconolactonase: 136413391, 136418426.
D-Glucose 6-phosphate <=> D-Fructose 6-phosphate (R00771, EC 5.3.1.9). Catalysed by glucose-6-phosphate isomerase: Pgi.
D-Glucose 6-phosphate <=> 1D-myo-Inositol 3-phosphate (R07324, EC 5.5.1.4). Catalysed by myo-inositol-1-phosphate synthase: Inos (136416893).
1D-myo-Inositol 3-phosphate <=> myo-Inositol. 1D-myo-Inositol 3-phosphate + H2O <=> myo-Inositol + Orthophosphate (R01187, EC 3.1.3.25). Catalysed by myo-inositol-1(or 4)-monophosphatase: 136411923, 136415941, 136415942, 136415943, 136415944.
myo-Inositol <=> 2,4,6/3,5-Pentahydroxycyclohexanone. myo-Inositol + NAD+ <=> 2,4,6/3,5-Pentahydroxycyclohexanone + NADH + H+ (R01183, EC 1.1.1.18). Catalysed by myo-inositol 2-dehydrogenase / D-chiro-inositol 1-dehydrogenase: 136408797.
Starch <=> D-Glucose 1-phosphate. Starch + Orthophosphate <=> Amylose + D-Glucose 1-phosphate (R02111, EC 2.4.1.1). Catalysed by glycogen phosphorylase: GlyP (136413336); glycogen debranching enzyme: 136418674.
Starch <=> Maltose + Dextrin. Starch <=> Dextrin + Maltose (R02112, EC 3.2.1.1). Catalysed by alpha-amylase: 136412321.
Maltodextrin <=> Maltose. Maltodextrin + H2O <=> Maltose (R11262, EC 3.2.1.1). Catalysed by alpha-amylase: 136412321.
alpha,alpha-Trehalose <=> D-Glucose. alpha,alpha-Trehalose + H2O <=> 2 D-Glucose (R00010, EC 3.2.1.28). Catalysed by alpha,alpha-trehalase: 136409227, 136412809, 136414084, 136414879.
Succinate <=> Succinyl-CoA. GTP + Succinate + CoA <=> GDP + Orthophosphate + Succinyl-CoA (R00432, EC 6.2.1.4). Catalysed by succinyl-CoA synthetase alpha subunit: Scsalpha1 (136417220); succinyl-CoA synthetase beta subunit: 136412477, ScsbetaG (136414890), ScsbetaA (136418064).
Succinate <=> Succinyl-CoA. ITP + Succinate + CoA <=> IDP + Orthophosphate + Succinyl-CoA (R00727, EC 6.2.1.4). Catalysed by succinyl-CoA synthetase alpha subunit: Scsalpha1; succinyl-CoA synthetase beta subunit: 136412477, ScsbetaG, ScsbetaA.
Succinate <=> Fumarate. Quinone + Succinate <=> Hydroquinone + Fumarate (R02164, EC 1.3.5.1). Catalysed by succinate dehydrogenase (ubiquinone) flavoprotein subunit: SdhA (136408810); succinate dehydrogenase (ubiquinone) iron-sulfur subunit: SdhB (136416660); succinate dehydrogenase (ubiquinone) cytochrome b560 subunit: 136416654; succinate dehydrogenase (ubiquinone) membrane anchor subunit: SdhD (136408411).
L-Threonine <=> Glycine. L-Threonine <=> Glycine + Acetaldehyde (R00751, EC 4.1.2.48). Catalysed by threonine aldolase: 136412387, 136416836.
L-Threonine <=> 2-Oxobutanoate. L-Threonine <=> 2-Oxobutanoate + Ammonia (R00996, EC 4.3.1.19). Catalysed by threonine dehydratase: Srr.
Fe-coproporphyrin III <=> Coproporphyrin III. Fe-coproporphyrin III + 2 H+ <=> Coproporphyrin III + Fe2+ (R11329, EC 4.99.1.9). Catalysed by protoporphyrin/coproporphyrin ferrochelatase: FeCH.
Aminofructose 6-phosphate <=> Iminoerythrose 4-phosphate. Aminofructose 6-phosphate + D-Ribose 5-phosphate <=> Iminoerythrose 4-phosphate + Sedoheptulose 7-phosphate (R06590, EC 2.2.1.1). Catalysed by transketolase: 136412550, 136412738, 136414880, 136416016.
AMP <=> ADP. ATP + AMP <=> 2 ADP (R00127, EC 2.7.4.3). Catalysed by adenylate kinase: Ak2 (136409347), Ak1 (136419142); adenylate kinase: Ak6 (136415601).
AMP <=> IMP. AMP + H2O <=> IMP + Ammonia (R00181, EC 3.5.4.6). Catalysed by AMP deaminase: AMPdeam (136420043).
IMP <=> 1-(5'-Phosphoribosyl)-5-formamido-4-imidazolecarboxamide. IMP + H2O <=> 1-(5'-Phosphoribosyl)-5-formamido-4-imidazolecarboxamide (R01127, EC 3.5.4.10). Catalysed by phosphoribosylaminoimidazolecarboxamide formyltransferase / IMP cyclohydrolase: 136409189, 136410515.
IMP <=> Xanthosine 5'-phosphate. IMP + NAD+ + H2O <=> Xanthosine 5'-phosphate + NADH + H+ (R01130, EC 1.1.1.205). Catalysed by IMP dehydrogenase: 136409480, 136412531, 136415484.
Xanthosine 5'-phosphate <=> Xanthosine. Xanthosine 5'-phosphate + H2O <=> Xanthosine + Orthophosphate (R02719, EC 3.1.3.5). Catalysed by 5'-nucleotidase: Nt5b (136410284), 136420212; 5'-nucleotidase: 136416882.
Xanthosine <=> Xanthine. Xanthosine + Orthophosphate <=> Xanthine + alpha-D-Ribose 1-phosphate (R02297, EC 2.4.2.1). Catalysed by purine-nucleoside phosphorylase: 136411984, 136418184.
AMP <=> ADP. Nucleoside triphosphate + AMP <=> NDP + ADP (R00333, EC 2.7.4.10). Catalysed by nucleoside-triphosphate--adenylate kinase: Ak3 (136410599).
L-Asparagine <=> L-Aspartate. L-Asparagine + H2O <=> L-Aspartate + Ammonia (R00485, EC 3.5.1.1). Catalysed by L-asparaginase / beta-aspartyl-peptidase: 136408889.
Sulfate <=> Adenylyl sulfate. ATP + Sulfate <=> Diphosphate + Adenylyl sulfate (R00529, EC 2.7.7.4). Catalysed by 3'-phosphoadenosine 5'-phosphosulfate synthase: 136413917, 136418162.
L-Asparagine <=> L-Aspartate. ATP + L-Aspartate + L-Glutamine + H2O <=> AMP + Diphosphate + L-Asparagine + L-Glutamate (R00578, EC 6.3.5.4). Catalysed by asparagine synthase (glutamine-hydrolysing): AsnS (136412131).
N-Acetylornithine <=> L-Ornithine. N-Acetylornithine + H2O <=> Acetate + L-Ornithine (R00669, EC 3.5.1.14). Catalysed by aminoacylase: 136410123.
(S)-Lactate <=> Pyruvate. (S)-Lactate + NAD+ <=> Pyruvate + NADH + H+ (R00703, EC 1.1.1.27). Catalysed by L-lactate dehydrogenase: Ldh (136411985).
Ethanol <=> Acetaldehyde. Ethanol + NADP+ <=> Acetaldehyde + NADPH + H+ (R00746, EC 1.1.1.2). Catalysed by alcohol dehydrogenase (NADP+): 136410993, 136416260, 136416299.
Ethanol <=> Acetaldehyde. Ethanol + NAD+ <=> Acetaldehyde + NADH + H+ (R00754, EC 1.1.1.1). Catalysed by S-(hydroxymethyl)glutathione dehydrogenase / alcohol dehydrogenase: Fdh (136408881).
5-Phosphoribosylamine <=> 5-Phospho-alpha-D-ribose 1-diphosphate. 5-Phosphoribosylamine + Diphosphate + L-Glutamate <=> L-Glutamine + 5-Phospho-alpha-D-ribose 1-diphosphate + H2O (R01072, EC 2.4.2.14). Catalysed by amidophosphoribosyltransferase: 136412152, 136412434, 136419206.
L-Leucine <=> 4-Methyl-2-oxopentanoate. L-Leucine + 2-Oxoglutarate <=> 4-Methyl-2-oxopentanoate + L-Glutamate (R01090, EC 2.6.1.42). Catalysed by branched-chain amino acid aminotransferase: Bcat.
Butanoyl-CoA <=> Crotonoyl-CoA. Butanoyl-CoA + FAD <=> FADH2 + Crotonoyl-CoA (R01175, EC 1.3.3.6, 1.3.8.1, 1.3.8.7). Catalysed by acyl-CoA oxidase: 136408269, 136408987, 136408995, 136409018, 136409278; butyryl-CoA dehydrogenase: 136411745, Arc42 (136416366); acyl-CoA dehydrogenase: Mcad (136414517); short-chain 2-methylacyl-CoA dehydrogenase: 136414248.
alpha-D-Glucose <=> beta-D-Glucose (R01602, EC 5.1.3.3). Catalysed by aldose 1-epimerase: 136416661, 136416740.
beta-D-Glucose <=> beta-D-Glucose 6-phosphate. ATP + beta-D-Glucose <=> ADP + beta-D-Glucose 6-phosphate (R01600, EC 2.7.1.1). Catalysed by hexokinase: 136412216.
alpha-D-Glucose <=> alpha-D-Glucose 6-phosphate. ATP + alpha-D-Glucose <=> ADP + alpha-D-Glucose 6-phosphate (R01786, EC 2.7.1.1). Catalysed by hexokinase: 136412216.
(S)-3-Hydroxybutanoyl-CoA <=> Acetoacetyl-CoA. (S)-3-Hydroxybutanoyl-CoA + NAD+ <=> Acetoacetyl-CoA + NADH + H+ (R01975, EC 1.1.1.35). Catalysed by 3-hydroxyacyl-CoA dehydrogenase: 136412683.
2-Hexaprenyl-3-methyl-5-hydroxy-6-methoxy-1,4-benzoquinone <=> Ubiquinone-6. 2-Hexaprenyl-3-methyl-5-hydroxy-6-methoxy-1,4-benzoquinone + S-Adenosyl-L-methionine <=> Ubiquinone-6 + S-Adenosyl-L-homocysteine (R02175, EC 2.1.1.64). Catalysed by polyprenyldihydroxybenzoate methyltransferase / 3-demethylubiquinol 3-O-methyltransferase: Coq3.
Bilirubin <=> Bilirubin beta-diglucuronide. 2 UDP-glucuronate + Bilirubin <=> 2 UDP + Bilirubin beta-diglucuronide (R02389, EC 2.4.1.17). Catalysed by glucuronosyltransferase: 136409627, 136416253, 136416271, 136416273, 136419640.
Bilirubin beta-diglucuronide <=> D-Urobilinogen. Bilirubin beta-diglucuronide + 2 H2O + 3 Reduced acceptor <=> D-Urobilinogen + 2 D-Glucuronate + 3 Acceptor (R04979, EC 3.2.1.31). Catalysed by beta-glucuronidase: 136408270, 136410243.
Bilirubin <=> Biliverdin. Bilirubin + NAD+ <=> Biliverdin + NADH + H+ (R02391, EC 1.3.1.24). Catalysed by biliverdin reductase / flavin reductase: 136416975.
Bilirubin <=> Biliverdin. Bilirubin + NADP+ <=> Biliverdin + NADPH + H+ (R02393, EC 1.3.1.24). Catalysed by biliverdin reductase / flavin reductase: 136416975.
Long-chain acyl-CoA <=> Long-chain alcohol. Long-chain acyl-CoA + 2 NADPH + 2 H+ <=> Long-chain alcohol + 2 NADP+ + CoA (R10104, EC 1.2.1.84). Catalysed by alcohol-forming fatty acyl-CoA reductase: 136408867, 136411568, 136412588, 136412590, 136412591, 136415024, 136415089, 136415196, 136415296, 136416448, 136416530, 136416631, 136418063, 136419496.
(S)-3-Hydroxybutanoyl-CoA <=> Crotonoyl-CoA. (S)-3-Hydroxybutanoyl-CoA <=> Crotonoyl-CoA + H2O (R03026, EC 4.2.1.17). Catalysed by enoyl-CoA hydratase: Echs1 (136411420); enoyl-CoA hydratase / long-chain 3-hydroxyacyl-CoA dehydrogenase: Mtpalpha (136420068).
(S)-2-Methylbutanoyl-CoA <=> 2-Methylbut-2-enoyl-CoA. (S)-2-Methylbutanoyl-CoA + Acceptor <=> 2-Methylbut-2-enoyl-CoA + Reduced acceptor (R03172, EC 1.3.8.1, 1.3.8.5, 1.3.8.7). Catalysed by butyryl-CoA dehydrogenase: 136411745, Arc42; acyl-CoA dehydrogenase: Mcad; short-chain 2-methylacyl-CoA dehydrogenase: 136414248.
Links (S)-2-Methylbutanoyl-CoA and CoA. (S)-2-Methylbutanoyl-CoA + Enzyme N6-(dihydrolipoyl)lysine <=> CoA + [Dihydrolipoyllysine-residue (2-methylpropanoyl)transferase] S-(2-methylbutanoyl)dihydrolipoyllysine (R03174, EC 2.3.1.168). Catalysed by 2-oxoisovalerate dehydrogenase E2 component (dihydrolipoyl transacylase): Dbct (136410598).
(2E,6E)-Farnesol <=> 2-trans,6-trans-Farnesal. (2E,6E)-Farnesol + NADP+ <=> 2-trans,6-trans-Farnesal + NADPH + H+ (R03264, EC 1.1.1.216). Catalysed by NADP+-dependent farnesol dehydrogenase: 136409471, 136409541, 136412358, 136412767, 136417395, 136419624.
5-Phosphoribosylamine <=> 5'-Phosphoribosylglycinamide. ATP + 5-Phosphoribosylamine + Glycine <=> ADP + Orthophosphate + 5'-Phosphoribosylglycinamide (R04144, EC 6.3.4.13). Catalysed by phosphoribosylamine---glycine ligase: 136412394; phosphoribosylamine--glycine ligase / phosphoribosylglycinamide formyltransferase / phosphoribosylformylglycinamidine cyclo-ligase: Gart (136409220).
5'-Phosphoribosylglycinamide <=> 5'-Phosphoribosyl-N-formylglycinamide. 10-Formyltetrahydrofolate + 5'-Phosphoribosylglycinamide <=> Tetrahydrofolate + 5'-Phosphoribosyl-N-formylglycinamide (R04325, EC 2.1.2.2). Catalysed by phosphoribosylamine--glycine ligase / phosphoribosylglycinamide formyltransferase / phosphoribosylformylglycinamidine cyclo-ligase: Gart.
5'-Phosphoribosyl-N-formylglycinamide <=> 2-(Formamido)-N1-(5'-phosphoribosyl)acetamidine. ATP + 5'-Phosphoribosyl-N-formylglycinamide + L-Glutamine + H2O <=> ADP + Orthophosphate + 2-(Formamido)-N1-(5'-phosphoribosyl)acetamidine + L-Glutamate (R04463, EC 6.3.5.3). Catalysed by phosphoribosylformylglycinamidine synthase: Pfas (136416775).
2-(Formamido)-N1-(5'-phosphoribosyl)acetamidine <=> Aminoimidazole ribotide. ATP + 2-(Formamido)-N1-(5'-phosphoribosyl)acetamidine <=> ADP + Orthophosphate + Aminoimidazole ribotide (R04208, EC 6.3.3.1). Catalysed by phosphoribosylamine--glycine ligase / phosphoribosylglycinamide formyltransferase / phosphoribosylformylglycinamidine cyclo-ligase: Gart.
1-(5-Phospho-D-ribosyl)-5-amino-4-imidazolecarboxylate <=> Aminoimidazole ribotide. 1-(5-Phospho-D-ribosyl)-5-amino-4-imidazolecarboxylate <=> Aminoimidazole ribotide + CO2 (R04209, EC 4.1.1.21). Catalysed by phosphoribosylaminoimidazole carboxylase / phosphoribosylaminoimidazole-succinocarboxamide synthase: Paics (136412211).
1-(5-Phospho-D-ribosyl)-5-amino-4-imidazolecarboxylate <=> 1-(5'-Phosphoribosyl)-5-amino-4-(N-succinocarboxamide)-imidazole. ATP + 1-(5-Phospho-D-ribosyl)-5-amino-4-imidazolecarboxylate + L-Aspartate <=> ADP + Orthophosphate + 1-(5'-Phosphoribosyl)-5-amino-4-(N-succinocarboxamide)-imidazole (R04591, EC 6.3.2.6). Catalysed by phosphoribosylaminoimidazole carboxylase / phosphoribosylaminoimidazole-succinocarboxamide synthase: Paics.
1-(5'-Phosphoribosyl)-5-amino-4-(N-succinocarboxamide)-imidazole <=> 1-(5'-Phosphoribosyl)-5-amino-4-imidazolecarboxamide. 1-(5'-Phosphoribosyl)-5-amino-4-(N-succinocarboxamide)-imidazole <=> Fumarate + 1-(5'-Phosphoribosyl)-5-amino-4-imidazolecarboxamide (R04559, EC 4.3.2.2). Catalysed by adenylosuccinate lyase: AdSL (136416894).
1-(5'-Phosphoribosyl)-5-amino-4-imidazolecarboxamide <=> 1-(5'-Phosphoribosyl)-5-formamido-4-imidazolecarboxamide. 10-Formyltetrahydrofolate + 1-(5'-Phosphoribosyl)-5-amino-4-imidazolecarboxamide <=> Tetrahydrofolate + 1-(5'-Phosphoribosyl)-5-formamido-4-imidazolecarboxamide (R04560, EC 2.1.2.3). Catalysed by phosphoribosylaminoimidazolecarboxamide formyltransferase / IMP cyclohydrolase: 136409189, 136410515.
(2S,3S)-3-Hydroxy-2-methylbutanoyl-CoA <=> 2-Methylacetoacetyl-CoA. (2S,3S)-3-Hydroxy-2-methylbutanoyl-CoA + NAD+ <=> 2-Methylacetoacetyl-CoA + NADH + H+ (R04203, EC 1.1.1.178, 1.1.1.35). Catalysed by 3-hydroxyacyl-CoA dehydrogenase: 136412683; 3-hydroxyacyl-CoA dehydrogenase / 3-hydroxy-2-methylbutyryl-CoA dehydrogenase: 136411447, 136414845, 136415332.
(2S,3S)-3-Hydroxy-2-methylbutanoyl-CoA <=> 2-Methylbut-2-enoyl-CoA. (2S,3S)-3-Hydroxy-2-methylbutanoyl-CoA <=> 2-Methylbut-2-enoyl-CoA + H2O (R04204, EC 4.2.1.17). Catalysed by enoyl-CoA hydratase: Echs1; enoyl-CoA hydratase / long-chain 3-hydroxyacyl-CoA dehydrogenase: Mtpalpha.
Lathosterol <=> 7-Dehydrocholesterol. Lathosterol + 2 Ferrocytochrome b5 + Oxygen + 2 H+ <=> 7-Dehydrocholesterol + 2 Ferricytochrome b5 + 2 H2O (R07215, EC 1.14.19.20). Catalysed by Delta7-sterol 5-desaturase: 136420086.
1,7-Dimethylxanthine <=> 1,7-Dimethyluric acid. 1,7-Dimethylxanthine + Oxygen + H2O <=> 1,7-Dimethyluric acid + Hydrogen peroxide (R07977, EC 1.17.3.2). Catalysed by xanthine dehydrogenase/oxidase: 136411856, 136411956, ry (136418290).
Very-long-chain (3R)-3-hydroxyacyl-CoA <=> Very-long-chain 3-oxoacyl-CoA. Very-long-chain (3R)-3-hydroxyacyl-CoA + NADP+ <=> Very-long-chain 3-oxoacyl-CoA + NADPH + H+ (R10826, EC 1.1.1.330). Catalysed by 17beta-estradiol 17-dehydrogenase / very-long-chain 3-oxoacyl-CoA reductase: spidey (136417209).
Very-long-chain (3R)-3-hydroxyacyl-CoA <=> Very-long-chain trans-2,3-dehydroacyl-CoA. Very-long-chain (3R)-3-hydroxyacyl-CoA <=> Very-long-chain trans-2,3-dehydroacyl-CoA + H2O (R10827, EC 4.2.1.134). Catalysed by very-long-chain (3R)-3-hydroxyacyl-CoA dehydratase: Hacd2 (136408350), Hacd1 (136416990).
Very-long-chain trans-2,3-dehydroacyl-CoA <=> Very-long-chain acyl-CoA. Very-long-chain acyl-CoA + NADP+ <=> Very-long-chain trans-2,3-dehydroacyl-CoA + NADPH + H+ (R10828, EC 1.3.1.93). Catalysed by very-long-chain enoyl-CoA reductase: Sc2 (136409656).
UDP-glucose <=> D-Glucose 1-phosphate. UTP + D-Glucose 1-phosphate <=> Diphosphate + UDP-glucose (R00289, EC 2.7.7.9). Catalysed by UTP--glucose-1-phosphate uridylyltransferase: UGP (136411153).
UDP-glucose <=> Amylose. UDP-glucose + Amylose <=> UDP + Amylose (R00292, EC 2.4.1.11). Catalysed by glycogen synthase: GlyS (136416392).
D-Fructose <=> D-Fructose 6-phosphate. ATP + D-Fructose <=> ADP + D-Fructose 6-phosphate (R00760, EC 2.7.1.1). Catalysed by hexokinase: 136412216.
Sucrose <=> D-Fructose. Sucrose + H2O <=> D-Fructose + D-Glucose (R00801, EC 3.2.1.20). Catalysed by alpha-glucosidase: 136408415, 136414803; lysosomal alpha-glucosidase: 136411815, 136412890.
UDP-glucose <=> alpha,alpha'-Trehalose 6-phosphate. UDP-glucose + alpha-D-Glucose 6-phosphate <=> UDP + alpha,alpha'-Trehalose 6-phosphate (R02737, EC 2.4.1.15). Catalysed by trehalose 6-phosphate synthase/phosphatase: Tps1 (136409400).
alpha,alpha'-Trehalose 6-phosphate <=> alpha,alpha-Trehalose. alpha,alpha'-Trehalose 6-phosphate + H2O <=> alpha,alpha-Trehalose + Orthophosphate (R02778, EC 3.1.3.12). Catalysed by trehalose 6-phosphate synthase/phosphatase: Tps1.
(S)-3-Methyl-2-oxopentanoic acid + Enzyme N6-(lipoyl)lysine <=> [Dihydrolipoyllysine-residue (2-methylpropanoyl)transferase] S-(2-methylbutanoyl)dihydrolipoyllysine + CO2 (R04225, EC 1.2.4.4). Catalysed by 2-oxoisovalerate dehydrogenase E1 component subunit alpha: BckdhA (136408271); 2-oxoisovalerate dehydrogenase E1 component subunit beta: BckdhB (136413834).
Episterol + 2 Ferrocytochrome b5 + Oxygen + 2 H+ <=> 5,7,24(28)-Ergostatrienol + 2 Ferricytochrome b5 + 2 H2O (R07505). Catalysed by Delta7-sterol 5-desaturase: 136420086.
Enzyme N6-(dihydrolipoyl)lysine + NAD+ <=> Enzyme N6-(lipoyl)lysine + NADH + H+ (R07618, EC 1.8.1.4). Catalysed by dihydrolipoyl dehydrogenase: 136412519, 136420079.

Other genes on the map
136412495: pyruvate, phosphate dikinase-like [K01006; EC 2.7.9.1]
136415628: putative inositol monophosphatase 3 [K15759; EC 3.1.3.7]

Modules complete in this genome
C10-C20 isoprenoid biosynthesis, non-plant eukaryotes (M00367)
C5 isoprenoid biosynthesis, mevalonate pathway (M00095)
Heme biosynthesis, animals and fungi, glycine => heme (M00868)
